One subsystem of soybeangeorge (diCenzo-Lab/011_2023_Soybean_FBA), a genome-scale metabolic model of an organism or community that the file does not name: 3 reactions and 2 genes.
The model file names no subsystems; reactions are grouped by the subsystem or pathway that their identifiers have in BiGG, VMH, KEGG or MetaCyc, so a group may be only a fragment of its pathway.

- L-cysteine + hydrogen cyanide -> H+ + 3-cyano-L-alanine + hydrogen sulfide in the cytosol. L-cysteine hydrogen-sulfide-lyase (adding HCN), no gene assigned.
- H+ + H2O + 3-cyano-L-alanine -> ASN c in the cytosol. L-Asparagine hydro-lyase, encoded by GN7V-45075 or GN7V-50587.
- H+ + 2 H2O + 3-cyano-L-alanine -> L-aspartate + ammonium in the cytosol. 3-Cyano-L-alanine aminohydrolase, encoded by GN7V-45075 or GN7V-50587.

Genes: GN7V-45075, GN7V-50587

Subsystem: cyanide detoxification I